Organism: Bos taurus
Category: Metabolite Pathway / Metabolic
Propagated by homology from SMP0033599

## Summary
A triglyceride (TG, triacylglycerol, TAG, or triacylglyceride) is an ester derived from glycerol and three fatty acids. Triglycerides are the main constituents of body fat in humans and other animals, as well as vegetable fat. They are also present in the blood to enable the bidirectional transference of adipose fat and blood glucose from the liver, and are a major component of human skin oils. (Wikipedia) De novo biosynthesis of triglycerides is also known as the phosphatidic acid pathway, and it is mainly associated with the liver and adipose tissue. All membrane-localized enzymes are coloured dark green in the image. First, dihydroxyacetone phosphate (or glycerone phosphate) from glycolysis is used by the cytosolic enzyme glycerol-3-phosphate dehydrogenase [NAD(+)] to synthesize sn-glycerol 3-phosphate. Second, the mitochondrial outer membrane enzyme glycerol-3-phosphate acyltransferase esterifies an acyl-group to the sn-1 position of sn-glycerol 3-phosphate to form 1-acyl-sn-glycerol 3-phosphate (lysophosphatidic acid or LPA). The next three steps are localized to the endoplasmic reticulum membrane. The enzyme 1-acyl-sn-glycerol-3-phosphate acyltransferase converts LPA into phosphatidic acid (1,2-diacyl-sn-glycerol 3-phosphate) by esterifying an acyl-group to the sn-2 position of the glycerol backbone. Next, magnesium-dependent phosphatidate phosphatase catalyzes the conversion of phosphatidic acid into diacylglycerol. Last, the enzyme diacylglycerol O-acyltransferase synthesizes triacylglycerol from diacylglycerol and a fatty acyl-CoA.

## Reactions among these elements
1. Dihydroxyacetone phosphate + NADH => Glycerol 3-phosphate + NAD; catalysed by Glycerol-3-phosphate dehydrogenase [NAD(+)], cytoplasmic (GPD1)
2. Nonadecanoyl-CoA + Glycerol 3-phosphate => Coenzyme A + LysoPA(19:0/0:0); catalysed by Glycerol-3-phosphate acyltransferase (GNPAT), glycerol-3-phosphate acyltransferase
3. LysoPA(19:0/0:0) + Isotetracosanoyl-CoA => Coenzyme A + PA(19:0/i-24:0); catalysed by 1-Acyl-sn-glycerol-3-phosphate acyltransferase (AGPAT1)
4. PA(19:0/i-24:0) + Water => DG(19:0/i-24:0/0:0) + Phosphate; catalysed by Phosphatidate phosphatase
5. DG(19:0/i-24:0/0:0) + Isodocosanoyl-CoA => TG(19:0/i-24:0/i-22:0) + Coenzyme A; catalysed by Diacylglycerol O-acyltransferase

## Proteins
Glycerol-3-phosphate dehydrogenase [NAD(+)], cytoplasmic (GPD1, Q5EA88)

## Metabolites
Coenzyme A; DG(19:0/i-24:0/0:0); Dihydroxyacetone phosphate; Glycerol 3-phosphate; Hydrogen Ion; Isodocosanoyl-CoA; Isotetracosanoyl-CoA; LysoPA(19:0/0:0); NAD; NADH; Nonadecanoyl-CoA; PA(19:0/i-24:0); Phosphate; TG(19:0/i-24:0/i-22:0); Water

## References
PMID 16305752, PMID 16276094, PMID 11860120, PMID 19393038, PMID 11827942, PMID 12077321

Pathway: De Novo Triacylglycerol Biosynthesis TG(19:0/i-24:0/i-22:0) (SMP0159660)